Glycine, serine and threonine metabolism in an organism or community that the file does not name
Subsystem of bin1_SPAdes_re-assembly_contigs.fa_assembly.RAST.mdl (vicru93/Community-scale-metabolic-modelling-in-AD), a genome-scale metabolic model of an organism or community that the file does not name. It holds 17 reactions and 46 genes.
The model file names no subsystems; reactions are grouped by the subsystem or pathway that their identifiers have in BiGG, VMH, KEGG or MetaCyc, so a group may be only a fragment of its pathway.

- ATP + L-Aspartate <-> ADP + 4-Phospho-L-aspartate in the cytosol. ATP:L-aspartate 4-phosphotransferase (EC 2.7.2.4), encoded by bin1_SPAdes_re-assembly_contigs.fa_assembly.RAST.CDS.478_mRNA and bin1_SPAdes_re-assembly_contigs.fa_assembly.RAST.CDS.478. Rhea 23779; KEGG R00480; MetaNetX MNXR96085.
- NADPH + H+ + 4-Phospho-L-aspartate -> NADP + Phosphate + L-Aspartate4-semialdehyde in the cytosol. L-Aspartate-4-semialdehyde:NADP+ oxidoreductase (phosphorylating) (EC 1.2.1.11), encoded by bin1_SPAdes_re-assembly_contigs.fa_assembly.RAST.CDS.1156_mRNA and bin1_SPAdes_re-assembly_contigs.fa_assembly.RAST.CDS.1156. Rhea 24287; KEGG R02291; MetaNetX MNXR96039.
- NAD + L-Homoserine <-> NADH + H+ + L-Aspartate4-semialdehyde in the cytosol. L-Homoserine:NAD+ oxidoreductase (EC 1.1.1.3), encoded by bin1_SPAdes_re-assembly_contigs.fa_assembly.RAST.CDS.2099 and bin1_SPAdes_re-assembly_contigs.fa_assembly.RAST.CDS.2099_mRNA. Rhea 15760; KEGG R01773; MetaNetX MNXR100735.
- NADP + L-Homoserine <-> NADPH + H+ + L-Aspartate4-semialdehyde in the cytosol. L-Homoserine:NADP+ oxidoreductase (EC 1.1.1.3), encoded by bin1_SPAdes_re-assembly_contigs.fa_assembly.RAST.CDS.2099 and bin1_SPAdes_re-assembly_contigs.fa_assembly.RAST.CDS.2099_mRNA. Rhea 15764, 15763; KEGG R01775; MetaNetX MNXR100734.
- H2O + O2 + Sarcosine -> H2O2 + Glycine + Formaldehyde in the cytosol. Sarcosine:oxygen oxidoreductase (demethylating) (EC 1.5.3.1), encoded by bin1_SPAdes_re-assembly_contigs.fa_assembly.RAST.CDS.1672_mRNA and bin1_SPAdes_re-assembly_contigs.fa_assembly.RAST.CDS.2051 and bin1_SPAdes_re-assembly_contigs.fa_assembly.RAST.CDS.2051_mRNA and bin1_SPAdes_re-assembly_contigs.fa_assembly.RAST.CDS.1672. Rhea 13314, 13316; KEGG R00610; MetaNetX MNXR104272.
- H2O + Glycine + 5-10-Methylenetetrahydrofolate <-> L-Serine + Tetrahydrofolate in the cytosol. 5,10-Methylenetetrahydrofolate:glycine hydroxymethyltransferase (EC 2.1.2.1), encoded by bin1_SPAdes_re-assembly_contigs.fa_assembly.RAST.CDS.247_mRNA and bin1_SPAdes_re-assembly_contigs.fa_assembly.RAST.CDS.1822 and bin1_SPAdes_re-assembly_contigs.fa_assembly.RAST.CDS.247 and bin1_SPAdes_re-assembly_contigs.fa_assembly.RAST.CDS.1822_mRNA. Rhea 15484; KEGG R00945; MetaNetX MNXR141852, MNXR139018.
- L-Serine -> NH3 + Pyruvate in the cytosol. L-serine ammonia-lyase (EC 4.3.1.19, 4.3.1.17), encoded by bin1_SPAdes_re-assembly_contigs.fa_assembly.RAST.CDS.838 and bin1_SPAdes_re-assembly_contigs.fa_assembly.RAST.CDS.838_mRNA. Rhea 19172, 19170; KEGG R00220; MetaNetX MNXR104339.
- Tetrahydrofolate + S-Aminomethyldihydrolipoylprotein -> NH3 + 5-10-Methylenetetrahydrofolate + Dihydrolipolprotein in the cytosol. S-aminomethyldihydrolipoylprotein:(6S)-tetrahydrofolate aminomethyltransferase (ammonia-forming) (EC 2.1.2.10), encoded by bin1_SPAdes_re-assembly_contigs.fa_assembly.RAST.CDS.1227 and bin1_SPAdes_re-assembly_contigs.fa_assembly.RAST.CDS.1180 and bin1_SPAdes_re-assembly_contigs.fa_assembly.RAST.CDS.1227_mRNA and bin1_SPAdes_re-assembly_contigs.fa_assembly.RAST.CDS.1180_mRNA. Rhea 16948; KEGG R04125; MetaNetX MNXR139249, MNXR142211.
- NAD + Dihydrolipolprotein <-> NADH + H+ + Lipoylprotein in the cytosol. dihydrolipoylprotein:NAD+ oxidoreductase (EC 1.8.1.4), encoded by bin1_SPAdes_re-assembly_contigs.fa_assembly.RAST.CDS.1030 and bin1_SPAdes_re-assembly_contigs.fa_assembly.RAST.CDS.1030_mRNA. KEGG R03815; MetaNetX MNXR100069.
- Glycine + H+ + Lipoylprotein -> CO2 + S-Aminomethyldihydrolipoylprotein in the cytosol. glycine:lipoylprotein oxidoreductase (decarboxylating and acceptor-aminomethylating) (EC 1.4.4.2), encoded by (bin1_SPAdes_re-assembly_contigs.fa_assembly.RAST.CDS.710_mRNA and bin1_SPAdes_re-assembly_contigs.fa_assembly.RAST.CDS.2108_mRNA and bin1_SPAdes_re-assembly_contigs.fa_assembly.RAST.CDS.2108 and bin1_SPAdes_re-assembly_contigs.fa_assembly.RAST.CDS.710) or (bin1_SPAdes_re-assembly_contigs.fa_assembly.RAST.CDS.1451_mRNA and bin1_SPAdes_re-assembly_contigs.fa_assembly.RAST.CDS.1451). KEGG R03425; MetaNetX MNXR100067.
- L-Threonine <-> Glycine + Acetaldehyde in the cytosol. L-threonine acetaldehyde-lyase (glycine-forming) (EC 4.1.2.5), encoded by bin1_SPAdes_re-assembly_contigs.fa_assembly.RAST.CDS.1457_mRNA and bin1_SPAdes_re-assembly_contigs.fa_assembly.RAST.CDS.1457. Rhea 19626, 19628; KEGG R00751; MetaNetX MNXR104833.
- L-Allothreonine <-> Glycine + Acetaldehyde in the cytosol. L-Allothreonine acetaldehyde-lyase (EC 4.1.2.49, 4.1.2.5, 4.1.2.48), encoded by bin1_SPAdes_re-assembly_contigs.fa_assembly.RAST.CDS.1457_mRNA and bin1_SPAdes_re-assembly_contigs.fa_assembly.RAST.CDS.1457. Rhea 26210, 26212; KEGG R06171; MetaNetX MNXR104834.
- Acetyl-CoA + Glycine -> CoA + L-2-Amino-acetoacetate in the cytosol. Acetyl-CoA:glycine C-acetyltransferase (EC 2.3.1.29), encoded by bin1_SPAdes_re-assembly_contigs.fa_assembly.RAST.CDS.157 and bin1_SPAdes_re-assembly_contigs.fa_assembly.RAST.CDS.157_mRNA. Rhea 20739; KEGG R00371; MetaNetX MNXR100313.
- NAD + 3-Phosphoglycerate <-> NADH + H+ + 3-Phosphonooxypyruvate in the cytosol. 3-Phospho-D-glycerate:NAD+ 2-oxidoreductase (EC 1.1.1.95), encoded by bin1_SPAdes_re-assembly_contigs.fa_assembly.RAST.CDS.1796 and bin1_SPAdes_re-assembly_contigs.fa_assembly.RAST.CDS.2025 and bin1_SPAdes_re-assembly_contigs.fa_assembly.RAST.CDS.112 and bin1_SPAdes_re-assembly_contigs.fa_assembly.RAST.CDS.1796_mRNA and bin1_SPAdes_re-assembly_contigs.fa_assembly.RAST.CDS.2025_mRNA and bin1_SPAdes_re-assembly_contigs.fa_assembly.RAST.CDS.112_mRNA. Rhea 12644; KEGG R01513; MetaNetX MNXR132639, MNXR102527.
- 2-Oxoglutarate + phosphoserine <-> L-Glutamate + 3-Phosphonooxypyruvate in the cytosol. 3-Phosphoserine:2-oxoglutarate aminotransferase (EC 2.6.1.52), encoded by bin1_SPAdes_re-assembly_contigs.fa_assembly.RAST.CDS.2045_mRNA and bin1_SPAdes_re-assembly_contigs.fa_assembly.RAST.CDS.2045. Rhea 14332; KEGG R04173; MetaNetX MNXR103225.
- NAD + Choline <-> NADH + H+ + Betaine aldehyde in the cytosol. choline dehydrogenase (EC 1.1.1.1), encoded by bin1_SPAdes_re-assembly_contigs.fa_assembly.RAST.CDS.113 and bin1_SPAdes_re-assembly_contigs.fa_assembly.RAST.CDS.764 and bin1_SPAdes_re-assembly_contigs.fa_assembly.RAST.CDS.113_mRNA and bin1_SPAdes_re-assembly_contigs.fa_assembly.RAST.CDS.764_mRNA and bin1_SPAdes_re-assembly_contigs.fa_assembly.RAST.CDS.1559_mRNA and bin1_SPAdes_re-assembly_contigs.fa_assembly.RAST.CDS.1559. Rhea 33052, 33054; KEGG R08557; MetaNetX MNXR96697.
- H2O + L-Cysteine -> L-Serine + H+ + H2S in the cytosol. L-serine hydro-lyase (adding hydrogen sulfide, L-cysteine-forming) (EC 4.2.1.22), no gene assigned. KEGG R00891; MetaNetX MNXR96986.